Eremothecium_SEED_model (BioSystemsUM/merlinv4_paper): Porphyrin and chlorophyll metabolism
Organism: an organism or community that the file does not name
31 reactions and 23 genes.
The model file names no subsystems; reactions are grouped by the subsystem or pathway that their identifiers have in BiGG, VMH, KEGG or MetaCyc, so a group may be only a fragment of its pathway.

- 4 H+ + UroporphyrinogenI <=> 4 CO2 + CoproporphyrinogenI in the cytosol_0. Uroporphyrinogen I carboxy-lyase (EC 4.1.1.37), encoded by maker_Scaffold_14-snap-gene-0.47-mRNA-1 or genemark_Scaffold_1120-abinit-gene-0.23-mRNA-1 or maker_Scaffold_2326-augustus-gene-0.18-mRNA-1.
- NADPH + H+ + Divinyl chlorophyllide a <=> NADP + Chlorophyllide in the cytosol_0. chlorophyllide-a:NADP+ oxidoreductase (EC 1.3.1.75), encoded by maker_Scaffold_2030-augustus-gene-0.15-mRNA-1.
- H2O + ATP + H+ + Protochlorophyllide <=> ADP + Phosphate + Chlorophyllide in the cytosol_0. ATP dependent ferredoxin protochlorophyllide a 7 8 oxidoreductase (EC 1.18.-.-, 1.3.7.7), encoded by snap_masked_Scaffold_1102-abinit-gene-0.4-mRNA-1.
- NADP + Chlorophyllide <=> NADPH + H+ + Protochlorophyllide in the cytosol_0. Chlorophyllide-a:NADP+ 7,8-oxidoreductase (EC 1.3.1.33), encoded by maker_Scaffold_13-snap-gene-0.170-mRNA-1.
- NADPH + H+ + Divinylprotochlorophyllide <=> NADP + Protochlorophyllide in the cytosol_0. chlorophyllide-a:NADP+ oxidoreductase (EC 1.3.1.75), encoded by maker_Scaffold_2030-augustus-gene-0.15-mRNA-1.
- 2 5-Aminolevulinate => 2 H2O + H+ + Porphobilinogen in the cytosol_0. 5 aminolevulinate hydro lyase adding 5 aminolevulinate and cyclizing porphobilinogen forming (EC 4.2.1.24), encoded by maker_Scaffold_119-augustus-gene-0.94-mRNA-1.
- H2O + 4 Porphobilinogen => 4 NH3 + Hydroxymethylbilane in the cytosol_0. porphobilinogen 4 2 carboxyethyl 3 carboxymethylpyrrol 2 ylmethyltransferase hydrolysing (EC 2.5.1.61, 4.3.1.8), encoded by maker_Scaffold_1615-augustus-gene-0.55-mRNA-1.
- Hydroxymethylbilane <=> H2O + UroporphyrinogenIII in the cytosol_0. Hydroxymethylbilane hydro-lyase(cyclizing) (EC 4.2.1.75), encoded by maker_Scaffold_758-augustus-gene-0.38-mRNA-1.
- 4 H+ + UroporphyrinogenIII <=> 4 CO2 + CoproporphyrinogenIII in the cytosol_0. Uroporphyrinogen-III carboxy-lyase (EC 4.1.1.37), encoded by genemark_Scaffold_1120-abinit-gene-0.23-mRNA-1 or maker_Scaffold_2326-augustus-gene-0.18-mRNA-1 or maker_Scaffold_14-snap-gene-0.47-mRNA-1.
- O2 + 2 H+ + CoproporphyrinogenIII <=> 2 H2O + 2 CO2 + ProtoporphyrinogenIX in the cytosol_0. Coproporphyrinogen:oxygen oxidoreductase(decarboxylating) (EC 1.3.3.3), encoded by maker_Scaffold_1429-augustus-gene-0.17-mRNA-1 or maker_Scaffold_53-augustus-gene-0.103-mRNA-1.
- 3 O2 + 2 ProtoporphyrinogenIX <=> 6 H2O + 2 Protoporphyrin in the cytosol_0. Protoporphyrinogen-IX:oxygen oxidoreductase (EC 1.3.3.4), encoded by maker_Scaffold_371-augustus-gene-0.142-mRNA-1.
- H2O + ATP + Mg + Protoporphyrin <=> ADP + Phosphate + 3 H+ + Mg-protoporphyrin IX in the cytosol_0. Magnesium protoporphyrin IX chelatase (EC 6.6.1.1), encoded by genemark_Scaffold_1402-abinit-gene-0.4-mRNA-1 or (maker_Scaffold_1369-augustus-gene-0.47-mRNA-1 or maker_Scaffold_97-augustus-gene-0.123-mRNA-1) or maker_Scaffold_325-augustus-gene-0.210-mRNA-1.
- S-Adenosyl-L-methionine + Mg-protoporphyrin IX <=> S-Adenosyl-homocysteine + Mg-Protoporphyrin IX 13-monomethyl ester in the cytosol_0. S adenosyl L methionine magnesium protoporphyrin IX O methyltransferase (EC 2.1.1.11), encoded by maker_Scaffold_1107-augustus-gene-0.46-mRNA-1.
- NADPH + O2 + H+ + Mg-Protoporphyrin IX 13-monomethyl ester <=> H2O + NADP + 13(1)-Hydroxy-Mg-protoporphyrin IX 13-monomethyl ester in the cytosol_0. magnesium protoporphyrin IX 13 monomethyl ester NADPH oxygen oxidoreductase hydroxylating (EC 1.14.13.81), encoded by maker_Scaffold_299-augustus-gene-0.34-mRNA-1.
- NADPH + O2 + H+ + 13(1)-Hydroxy-Mg-protoporphyrin IX 13-monomethyl ester <=> 2 H2O + NADP + 13(1)-Oxo-Mg-protoporphyrin IX 13-monomethyl ester in the cytosol_0. magnesium protoporphyrin IX 13 monomethyl ester NADPH oxygen oxidoreductase hydroxylating (EC 1.14.13.81), encoded by maker_Scaffold_299-augustus-gene-0.34-mRNA-1.
- NADPH + O2 + 13(1)-Oxo-Mg-protoporphyrin IX 13-monomethyl ester <=> 2 H2O + NADP + Divinylprotochlorophyllide in the cytosol_0. magnesium protoporphyrin IX 13 monomethyl ester NADPH oxygen oxidoreductase hydroxylating (EC 1.14.13.81), encoded by maker_Scaffold_299-augustus-gene-0.34-mRNA-1.
- NADP + Divinyl chlorophyllide a <=> NADPH + H+ + Divinylprotochlorophyllide in the cytosol_0. chlorophyllide-a:NADP+ 7,8-oxidoreductase (EC 1.3.1.33), encoded by maker_Scaffold_13-snap-gene-0.170-mRNA-1.
- Protoporphyrin + Fe2+ <=> Heme + 2 H+ in the cytosol_0. protoheme ferro lyase protoporphyrin forming (EC 4.99.1.1), encoded by maker_Scaffold_1798-augustus-gene-0.118-mRNA-1.
- 2 H+ + Cobalt-precorrin 8 <=> Cobyrinate in the cytosol_0. precorrin-8X methylmutase (EC 5.4.1.2, 5.4.99.60), encoded by maker_Scaffold_363-augustus-gene-0.154-mRNA-1.
- 2 H+ + Siroheme <=> Sirohydrochlorin + Fe2+ in the cytosol_0. S-Adenosyl-L-methionine:uroporphyrin-III C-methyltransferase (EC 4.99.1.4), encoded by maker_Scaffold_660-augustus-gene-0.57-mRNA-1.
- 3 H+ + Precorrin 8 <=> Hydrogenobyrinate in the cytosol_0. Precorrin 8X 11,12-methylmutase (EC 5.4.1.2, 5.4.99.61), encoded by maker_Scaffold_363-augustus-gene-0.154-mRNA-1.
- Nicotinate ribonucleotide + Dimethylbenzimidazole => alpha-Ribazole 5'-phosphate + Niacin + H+ in the cytosol_0. Nicotinate nucleotide dimethylbenzimidazole phospho D ribosyltransferase (EC 2.4.2.21), encoded by unknown gene.
- alpha-Ribazole 5'-phosphate + H2O => alpha-Ribazole + Phosphate in the cytosol_0. alpha-ribazole 5-phosphate phosphatase (EC 3.1.3.73), encoded by unknown gene.
- Adenosylcobinamide-GDP + alpha-Ribazole => H+ + Calomide + GMP in the cytosol_0. Adenosylcobalamin 5'-phosphate synthase (EC 2.7.8.26), encoded by unknown gene.
- ATP + H+ + Cobinamide => Adenosyl cobinamide + Triphosphate in the cytosol_0. ATP:cobinamide Cobeta-adenosyltransferase (EC 2.5.1.17), encoded by unknown gene.
- Adenosyl cobinamide + ATP => ADP + Adenosyl cobinamide phosphate + H+ in the cytosol_0. Adenosyl cobinamide kinase (EC 2.7.1.156), encoded by unknown gene.
- Adenosyl cobinamide phosphate + GTP => Adenosylcobinamide-GDP + PPi + H+ in the cytosol_0. Adenosyl cobinamide phosphate guanyltransferase (EC 2.7.7.62), encoded by unknown gene.
- 2 H2O + 4 fe3 => 4 Fe2+ + 4 H+ + O2 in the cytosol_0. Fe(II):oxygen oxidoreductase (EC 1.16.3.1), encoded by unknown gene.
- Precorrin 2 + NAD => Sirohydrochlorin + NADH + 2 H+ in the cytosol_0. S-Adenosyl-L-methionine:uroporphyrin-III C-methyltransferase (EC 1.3.1.76), encoded by unknown gene.
- ATP + L-Glutamate + tRNA-Glu => PPi + AMP + H+ + L-Glutamyl-tRNA-Glu in the cytosol_0. L-Glutamate:tRNA(Glu) ligase (AMP-forming) (EC 6.1.1.17, 6.1.1.24), encoded by genemark_Scaffold_874-abinit-gene-0.9-mRNA-1.
- NADPH + H+ + L-Glutamyl-tRNA-Glu <=> NADP + L-Glutamate1-semialdehyde + tRNA-Glu in the cytosol_0. L glutamate semialdehyde NADP plus oxidoreductaseL glutamyl tRNAGlu forming (EC 1.2.1.70), encoded by maker_Scaffold_137-augustus-gene-0.65-mRNA-1.